Phosphatidylethanolamine Biosynthesis PE(20:0/20:3(6,8,11)-OH(5)) (SMP0127331, PW128950)

Organism: Homo sapiens
Category: Metabolic

Description
Phosphatidylethanolamines (PE) are a class of phospholipids that incorporate a phosphoric acid headgroup into a diacylglycerol backbone. They are the second most abundant phospholipid in eukaryotic cell membranes, and contrary to phosphatidylcholine, it is concentrated with phosphatidylserine in the cell membrane's inner leaflet. In Homo sapiens, there exist two phosphatidylethanolamine biosynthesis pathways. In the visualization, all enzymes that are dark green in colour are membrane-localized. The first pathway synthesizes phosphatidylethanolamine from ethanolamine via the Kennedy pathway. First, the cytosol-localized enzyme choline/ethanolamine kinase catalyzes the conversion of choline into phosphocholine. Second, choline-phosphate cytidylyltransferase, localized to the endoplasmic reticulum membrane, catalyzes the conversion of phosphocholine to CDP-choline. Last, choline/ethanolaminephosphotransferase catalyzes phosphatidylcholine biosynthesis from CDP-choline. It requires either magnesium or manganese ions as cofactors. Phosphatidylethanolamine is also synthesized from phosphatidylserine at the mitochondrial inner membrane by phosphatidylserine decarboxylase. Phosphatidylserine, itself, is synthesized using a base-exchange reaction with phosphatidylcholine. This reaction is catalyzed by phosphatidylserine synthase which is located in the endoplasmic reticulum membrane.

Proteins
Choline/ethanolamine kinase (CHKB, Q9Y259); Ethanolamine-phosphate cytidylyltransferase (PCYT2, Q99447); PhosphatidylSerine SYnthase; Choline/EthanolaminePhosphoTransferase

Genes in the diagram
CHKA, PTDSS1, PISD, CEPT1

Metabolites
Adenosine diphosphate; Adenosine triphosphate; Carbon dioxide; CDP-ethanolamine; Choline; Cytidine monophosphate; Cytidine triphosphate; Ethanolamine; Hydrogen Ion; L-Serine; O-Phosphoethanolamine; Phosphatidylcholine; Pyrophosphate

Reactions among these elements
1. Ethanolamine + Adenosine triphosphate => O-Phosphoethanolamine + Adenosine diphosphate + Hydrogen Ion; catalyst: Choline/ethanolamine kinase (CHKA)
2. Cytidine triphosphate + O-Phosphoethanolamine => Pyrophosphate + CDP-ethanolamine; catalyst: Ethanolamine-phosphate cytidylyltransferase (PCYT2)

References
PMID 22791820, PMID 10893425, PMID 19915674, PMID 1618328, PMID 16554811, PMID 15489334, PMID 9083101, PMID 14702039